A KEGG organism pathway
Organism: Mesomycoplasma hyopneumoniae 168-L (Prokaryotes > Bacteria > Mycoplasmatota > Mesomycoplasma)
The steps and any description are KEGG's general ones. This genome's genes are matched to them by orthology.

Reactions:
- Glycine => L-Serine. 5,10-Methylenetetrahydrofolate + Glycine + H2O <=> Tetrahydrofolate + L-Serine (R00945, EC 2.1.2.1). Catalysed by glycine hydroxymethyltransferase: MHP168L_243.
- Glycine => Ammonia. Glycine + Tetrahydrofolate + NAD+ <=> 5,10-Methylenetetrahydrofolate + Ammonia + CO2 + NADH + H+ (R01221, EC 1.4.1.27). Catalysed by dihydrolipoyl dehydrogenase: MHP168L_514, MHP168L_578.

Name of this pathway: Glyoxylate and dicarboxylate metabolism - Mesomycoplasma hyopneumoniae 168-L
KEGG pathway mhyl00630
Class: Metabolism > Carbohydrate metabolism
